Cardiolipin Biosynthesis CL(18:0/22:6(4Z,7Z,10Z,13Z,16Z,19Z)/22:5(4Z,7Z,10Z,13Z,16Z)/20:2(11Z,14Z)) (SMP0651652)

Organism: Rattus norvegicus
Category: Metabolite Pathway / Metabolic

Summary:
Cardiolipin (CL) is an important component of the inner mitochondrial membrane where it constitutes about 20% of the total lipid composition. It is essential for the optimal function of numerous enzymes that are involved in mitochondrial energy metabolism (Wikipedia). Cardiolipin biosynthesis occurs mainly in the mitochondria, but there also exists an alternative synthesis route for CDP-diacylglycerol that takes place in the endoplasmic reticulum. This second route may supplement this pathway. All membrane-localized enzymes are coloured dark green in the image. First, dihydroxyacetone phosphate (or glycerone phosphate) from glycolysis is used by the cytosolic enzyme glycerol-3-phosphate dehydrogenase [NAD(+)] to synthesize sn-glycerol 3-phosphate. Second, the mitochondrial outer membrane enzyme glycerol-3-phosphate acyltransferase esterifies an acyl-group to the sn-1 position of sn-glycerol 3-phosphate to form 1-acyl-sn-glycerol 3-phosphate (lysophosphatidic acid or LPA). Third, the enzyme 1-acyl-sn-glycerol-3-phosphate acyltransferase converts LPA into phosphatidic acid (PA or 1,2-diacyl-sn-glycerol 3-phosphate) by esterifying an acyl-group to the sn-2 position of the glycerol backbone. PA is then transferred to the inner mitochondrial membrane to continue cardiolipin synthesis. Fourth, magnesium-dependent phosphatidate cytidylyltransferase catalyzes the conversion of PA into CDP-diacylglycerol. Fifth, CDP-diacylglycerol--glycerol-3-phosphate 3-phosphatidyltransferase synthesizes phosphatidylglycerophosphate (PGP). Sixth, phosphatidylglycerophosphatase and protein-tyrosine phosphatase dephosphorylates PGP to form phosphatidylglycerol (PG). Last, cardiolipin synthase catalyzes the synthesis of cardiolipin by transferring a phosphatidyl group from a second CDP-diacylglycerol to PG. It requires a divalent metal cation cofactor.

References:
PMID 15057822, PMID 22673903, PMID 15489334, PMID 15632090